Propanoate metabolism in Mycobacteroides franklinii
Subsystem of 948102.3 (emmamglass/ProbioticsAndWomensHealth), a genome-scale metabolic model of Mycobacteroides franklinii. It holds 7 reactions and 11 genes.
The model file names no subsystems; reactions are grouped by the subsystem or pathway that their identifiers have in BiGG, VMH, KEGG or MetaCyc, so a group may be only a fragment of its pathway.
The model names genes by KEGG entries, such as noz:DMB37_10450. These are probably homologs, not this organism's own genes.

1. (2S,3R)-3-Hydroxybutane-1,2,3-tricarboxylate pyruvate-lyase, EC 4.1.3.30
   Methylisocitrate ⇌ Pyruvate + Succinate  (cytosol)
   Genes: noz:DMB37_10450 or miz:BAB75_26035 or sphp:LH20_19305

2. Malonyl-Coa:Pyruvate Carboxytransferase, EC 2.1.3.1
   Pyruvate + Malonyl-CoA ⇌ Acetyl-CoA + Oxaloacetate  (cytosol)
   Genes: mye:AB431_25530

3. 2-Hydroxybutane-1,2,3-tricarboxylate hydro-lyase, EC 4.2.1.79
   2-Methylcitrate ⇌ cis-2-Methylaconitate + H2O  (cytosol)
   Genes: miz:BAB75_26030

4. ATP:propanoate adenyltransferase, EC 6.2.1.1, 6.2.1.17
   Propionate + ATP → Propionyladenylate + PPi  (cytosol)
   Genes: lok:Loa_02491 or miz:BAB75_02675 or aoz:HUE56_26935 or llm:llmg_0627

5. Propionyladenylate:Coa Propionyltransferase, EC 6.2.1.1, 6.2.1.17
   CoA + Propionyladenylate ⇌ AMP + H+ + Propionyl-CoA  (cytosol)
   Genes: lok:Loa_02491 or miz:BAB75_02675 or aoz:HUE56_26935 or llm:llmg_0627

6. PTAALT-RXN, EC 2.3.1.-, 2.3.1.222, 2.3.1.8
   Phosphate + Propionyl-CoA ⇌ CoA + Propionyl phosphate  (cytosol)
   Genes: miz:BAB75_24200

7. ATP:propanoate phosphotransferase, EC 2.7.2.1, 2.7.2.15
   ATP + Propionate ⇌ ADP + Propionyl phosphate  (cytosol)
   Genes: mche:BB28_21770

Genes: miz:BAB75_24200, noz:DMB37_10450, miz:BAB75_26035, sphp:LH20_19305, mye:AB431_25530, miz:BAB75_26030, lok:Loa_02491, miz:BAB75_02675, aoz:HUE56_26935, llm:llmg_0627, mche:BB28_21770